Pathway: Degradation of aromatic compounds - Solea solea (common sole)
KEGG pathway ssoe01220
Organism: Solea solea (common sole) (Eukaryotes > Animals > Fishes > other Teleostei)
Genes are placed on KEGG's reference pathway by orthology. The organism may not use every step.
Class: Pathway map

Microorganisms are known to be capable of degrading diverse chemical substances including man-made chemicals in the environment that are mostly aromatic compounds. This diagram illustrates combination patterns of reaction modules for biodegradation of aromatic compounds, consisting of three main types of ring dihydroxylation modules, followed by meta- or ortho-cleavage modules, together with an optional preprocessing module for converting methyl group to carboxyl group on the aromatic ring.

## Reactions
* epsilon-Caprolactone => 6-Hydroxyhexanoic acid. epsilon-Caprolactone + H2O <=> 6-Hydroxyhexanoic acid (R03751, EC 3.1.1.17). Catalysed by gluconolactonase: rgn (131445983).
* 6-Hydroxyhexanoic acid => Adipate semialdehyde. 6-Hydroxyhexanoic acid + NADP+ <=> Adipate semialdehyde + NADPH + H+ (R05231, EC 1.1.1.2). Catalysed by alcohol dehydrogenase (NADP+): akr1a1a (131464023), akr1a1b (131465077).
* 1-Hydroxymethylnaphthalene => 1-Naphthaldehyde. 1-Hydroxymethylnaphthalene + NAD+ <=> 1-Naphthaldehyde + NADH + H+ (R06917, EC 1.1.1.1). Catalysed by S-(hydroxymethyl)glutathione dehydrogenase / alcohol dehydrogenase: 131444502, 131444780, 131444817, adh5 (131473037), 131473082.
* (2-Naphthyl)methanol => 2-Naphthaldehyde. (2-Naphthyl)methanol + NAD+ <=> 2-Naphthaldehyde + NADH + H+ (R06927, EC 1.1.1.1). Catalysed by S-(hydroxymethyl)glutathione dehydrogenase / alcohol dehydrogenase: 131444502, 131444780, 131444817, adh5, 131473082.
